Pathway: Metabolic pathways - Pendulispora rubella (part 2 of 9)
KEGG pathway prue01100
Organism: Pendulispora rubella (Prokaryotes > Bacteria > Myxococcota > Pendulispora)
Derived from the reference map by orthology, which does not show that the pathway is active here.

Lysine biosynthesis, succinyl-DAP pathway, aspartate => lysine (module M00016, complete in this genome)
4. (2S,4S)-4-Hydroxy-2,3,4,5-tetrahydrodipicolinate <=> 2,3,4,5-Tetrahydrodipicolinate. 2,3,4,5-Tetrahydrodipicolinate + NAD+ + H2O <=> (2S,4S)-4-Hydroxy-2,3,4,5-tetrahydrodipicolinate + NADH + H+ (R04198, EC 1.17.1.8). Catalysed by 4-hydroxy-tetrahydrodipicolinate reductase: dapB (LVJ94_04800), dapB (LVJ94_52345). Alternatively: 2,3,4,5-Tetrahydrodipicolinate + NADP+ + H2O <=> (2S,4S)-4-Hydroxy-2,3,4,5-tetrahydrodipicolinate + NADPH + H+ (R04199, EC 1.17.1.8). Catalysed by 4-hydroxy-tetrahydrodipicolinate reductase: dapB.
5. 2,3,4,5-Tetrahydrodipicolinate <=> N-Succinyl-2-L-amino-6-oxoheptanedioate. Succinyl-CoA + 2,3,4,5-Tetrahydrodipicolinate + H2O <=> CoA + N-Succinyl-2-L-amino-6-oxoheptanedioate (R04365, EC 2.3.1.117). Catalysed by 2,3,4,5-tetrahydropyridine-2,6-dicarboxylate N-succinyltransferase: LVJ94_12545.
6. N-Succinyl-2-L-amino-6-oxoheptanedioate <=> N-Succinyl-LL-2,6-diaminoheptanedioate. N-Succinyl-LL-2,6-diaminoheptanedioate + 2-Oxoglutarate <=> N-Succinyl-2-L-amino-6-oxoheptanedioate + L-Glutamate (R04475, EC 2.6.1.17). Catalysed by acetylornithine/N-succinyldiaminopimelate aminotransferase: LVJ94_40690, LVJ94_42765.
7. N-Succinyl-LL-2,6-diaminoheptanedioate <=> LL-2,6-Diaminoheptanedioate. N-Succinyl-LL-2,6-diaminoheptanedioate + H2O <=> Succinate + LL-2,6-Diaminoheptanedioate (R02734, EC 3.5.1.18). Catalysed by succinyl-diaminopimelate desuccinylase: dapE (LVJ94_12550).
8. LL-2,6-Diaminoheptanedioate <=> meso-2,6-Diaminoheptanedioate (R02735, EC 5.1.1.7). Catalysed by diaminopimelate epimerase: dapF (LVJ94_47040).
9. meso-2,6-Diaminoheptanedioate <=> L-Lysine. meso-2,6-Diaminoheptanedioate <=> L-Lysine + CO2 (R00451, EC 4.1.1.20). Catalysed by diaminopimelate decarboxylase: LVJ94_07455, lysA (LVJ94_09855), LVJ94_50420.

Cobalamin biosynthesis, cobyrinate a,c-diamide => cobalamin (module M00122, complete in this genome)
1. Cob(II)yrinate a,c diamide <=> Adenosyl cobyrinate a,c diamide. 2 ATP + 2 Cob(II)yrinate a,c diamide + [Reduced NADPH---hemoprotein reductase] <=> 2 Triphosphate + 2 Adenosyl cobyrinate a,c diamide + [Oxidized NADPH---hemoprotein reductase] (R12184, EC 2.5.1.17). Catalysed by cob(I)alamin adenosyltransferase: LVJ94_36050; cob(I)alamin adenosyltransferase: cobO (LVJ94_52010).
2. Adenosyl cobyrinate a,c diamide <=> Adenosyl cobyrinate hexaamide. Adenosyl cobyrinate a,c diamide + 4 L-Glutamine + 4 ATP + 4 H2O <=> Adenosyl cobyrinate hexaamide + 4 L-Glutamate + 4 Orthophosphate + 4 ADP (R05225, EC 6.3.5.10). Catalysed by adenosylcobyric acid synthase: LVJ94_52040.
3. Adenosyl cobyrinate hexaamide <=> Adenosyl cobinamide. ATP + Adenosyl cobyrinate hexaamide + (R)-1-Aminopropan-2-ol <=> ADP + Orthophosphate + Adenosyl cobinamide (R07302, EC 6.3.1.10). Catalysed by adenosylcobinamide-phosphate synthase: cbiB (LVJ94_52030).
4. Adenosyl cobinamide <=> Adenosyl cobinamide phosphate. Adenosyl cobinamide + ATP <=> Adenosyl cobinamide phosphate + ADP (R05221, EC 2.7.1.156). Catalysed by adenosylcobinamide kinase / adenosylcobinamide-phosphate guanylyltransferase: cobU (LVJ94_52025). Alternatively: Adenosyl cobinamide + GTP <=> Adenosyl cobinamide phosphate + GDP (R06558, EC 2.7.1.156). Catalysed by adenosylcobinamide kinase / adenosylcobinamide-phosphate guanylyltransferase: cobU.
- Alternative to steps 3-4: Adenosyl cobyrinate hexaamide <=> Adenosyl cobinamide phosphate. Adenosyl cobyrinate hexaamide + D-1-Aminopropan-2-ol O-phosphate + ATP <=> Adenosyl cobinamide phosphate + ADP + Orthophosphate (R06529, EC 6.3.1.10). Catalysed by adenosylcobinamide-phosphate synthase: cbiB.
5. Adenosyl cobinamide phosphate <=> Adenosine-GDP-cobinamide. Adenosyl cobinamide phosphate + GTP <=> Adenosine-GDP-cobinamide + Diphosphate (R05222, EC 2.7.7.62). Catalysed by adenosylcobinamide kinase / adenosylcobinamide-phosphate guanylyltransferase: cobU.
6. New starting compound: Dimethylbenzimidazole <=> N1-(5-Phospho-alpha-D-ribosyl)-5,6-dimethylbenzimidazole. Nicotinate D-ribonucleotide + Dimethylbenzimidazole <=> Nicotinate + N1-(5-Phospho-alpha-D-ribosyl)-5,6-dimethylbenzimidazole + H+ (R04148, EC 2.4.2.21). Catalysed by nicotinate-nucleotide--dimethylbenzimidazole phosphoribosyltransferase: cobT (LVJ94_52045).
7. N1-(5-Phospho-alpha-D-ribosyl)-5,6-dimethylbenzimidazole <=> alpha-Ribazole. N1-(5-Phospho-alpha-D-ribosyl)-5,6-dimethylbenzimidazole + H2O <=> alpha-Ribazole + Orthophosphate (R04594, EC 3.1.3.73). Catalysed by alpha-ribazole phosphatase: LVJ94_51940.
8. Adenosine-GDP-cobinamide + alpha-Ribazole <=> Cobamide coenzyme. Cobamide coenzyme + GMP <=> Adenosine-GDP-cobinamide + alpha-Ribazole (R05223, EC 2.7.8.26). Catalysed by adenosylcobinamide-GDP ribazoletransferase: LVJ94_51935.

Gluconeogenesis, oxaloacetate => fructose-6P (module M00003, complete in this genome)
1. Oxaloacetate <=> Phosphoenolpyruvate. GTP + Oxaloacetate <=> GDP + Phosphoenolpyruvate + CO2 (R00431, EC 4.1.1.32). Catalysed by phosphoenolpyruvate carboxykinase (GTP): LVJ94_37080. Alternatively: ITP + Oxaloacetate <=> IDP + Phosphoenolpyruvate + CO2 (R00726, EC 4.1.1.32). Catalysed by phosphoenolpyruvate carboxykinase (GTP): LVJ94_37080.
2. Phosphoenolpyruvate <=> 2-Phospho-D-glycerate. Reaction R00658 (eno), as in step 9 of module M00001.
3. 2-Phospho-D-glycerate <=> 3-Phospho-D-glycerate. Reaction R01518 (gpmI), as in step 8 of module M00001.
4. 3-Phospho-D-glycerate <=> 3-Phospho-D-glyceroyl phosphate. Reaction R01512 (LVJ94_13105), as in step 7 of module M00001.
5. 3-Phospho-D-glyceroyl phosphate <=> D-Glyceraldehyde 3-phosphate. Reaction R01061 (gap), as in step 6 of module M00001.
6. D-Glyceraldehyde 3-phosphate <=> Glycerone phosphate. Reaction R01015 (tpiA), as in step 5 of module M00001.
7. Glycerone phosphate + D-Glyceraldehyde 3-phosphate <=> D-Fructose 1,6-bisphosphate. Reaction R01068 (LVJ94_17905, LVJ94_46090), as in step 4 of module M00001.
8. D-Fructose 1,6-bisphosphate <=> D-Fructose 6-phosphate. D-Fructose 1,6-bisphosphate + H2O <=> D-Fructose 6-phosphate + Orthophosphate (R00762, EC 3.1.3.11). Catalysed by fructose-1,6-bisphosphatase I: fbp (LVJ94_46085).

Deoxyribonucleotide biosynthesis, ADP/GDP/CDP/UDP => dATP/dGTP/dCTP/dUTP (module M00053, complete in this genome)
1. ADP <=> dADP. dADP + Thioredoxin disulfide + H2O <=> Thioredoxin + ADP (R02017, EC 1.17.4.1). Catalysed by ribonucleoside-diphosphate reductase alpha chain: LVJ94_10965, LVJ94_23100, LVJ94_34115; ribonucleoside-diphosphate reductase beta chain: LVJ94_23105, LVJ94_34110.
2. dADP <=> dATP. ATP + dADP <=> ADP + dATP (R01137, EC 2.7.4.6). Catalysed by nucleoside-diphosphate kinase: ndk (LVJ94_12540).
3. New starting compound: GDP <=> dGDP. dGDP + Thioredoxin disulfide + H2O <=> GDP + Thioredoxin (R02019, EC 1.17.4.1). Catalysed by ribonucleoside-diphosphate reductase alpha chain: LVJ94_10965, LVJ94_23100, LVJ94_34115; ribonucleoside-diphosphate reductase beta chain: LVJ94_23105, LVJ94_34110.
4. dGDP <=> dGTP. ATP + dGDP <=> ADP + dGTP (R01857, EC 2.7.4.6). Catalysed by nucleoside-diphosphate kinase: ndk.
5. New starting compound: CDP <=> dCDP. dCDP + Thioredoxin disulfide + H2O <=> Thioredoxin + CDP (R02024, EC 1.17.4.1). Catalysed by ribonucleoside-diphosphate reductase alpha chain: LVJ94_10965, LVJ94_23100, LVJ94_34115; ribonucleoside-diphosphate reductase beta chain: LVJ94_23105, LVJ94_34110.
6. dCDP <=> dCTP. ATP + dCDP <=> ADP + dCTP (R02326, EC 2.7.4.6). Catalysed by nucleoside-diphosphate kinase: ndk.
7. New starting compound: UDP <=> dUDP. dUDP + Thioredoxin disulfide + H2O <=> Thioredoxin + UDP (R02018, EC 1.17.4.1). Catalysed by ribonucleoside-diphosphate reductase alpha chain: LVJ94_10965, LVJ94_23100, LVJ94_34115; ribonucleoside-diphosphate reductase beta chain: LVJ94_23105, LVJ94_34110.
8. dUDP <=> dUTP. ATP + dUDP <=> ADP + dUTP (R02331, EC 2.7.4.6). Catalysed by nucleoside-diphosphate kinase: ndk.

UDP-MurNAc biosynthesis, Fru-6P => UDP-MurNAc (module M00995, complete in this genome)
1. D-Fructose 6-phosphate <=> D-Glucosamine 6-phosphate. L-Glutamine + D-Fructose 6-phosphate <=> L-Glutamate + D-Glucosamine 6-phosphate (R00768, EC 2.6.1.16). Catalysed by glutamine---fructose-6-phosphate transaminase (isomerizing): LVJ94_00275, glmS (LVJ94_43030).
2. D-Glucosamine 6-phosphate <=> alpha-D-Glucosamine 1-phosphate. alpha-D-Glucosamine 1-phosphate <=> D-Glucosamine 6-phosphate (R02060, EC 5.4.2.10). Catalysed by phosphoglucosamine mutase: glmM (LVJ94_11330).
3. alpha-D-Glucosamine 1-phosphate <=> N-Acetyl-alpha-D-glucosamine 1-phosphate. Acetyl-CoA + alpha-D-Glucosamine 1-phosphate <=> CoA + N-Acetyl-alpha-D-glucosamine 1-phosphate (R05332, EC 2.3.1.157). Catalysed by bifunctional UDP-N-acetylglucosamine pyrophosphorylase / glucosamine-1-phosphate N-acetyltransferase: glmU (LVJ94_04980).
4. N-Acetyl-alpha-D-glucosamine 1-phosphate <=> UDP-N-acetyl-alpha-D-glucosamine. UTP + N-Acetyl-alpha-D-glucosamine 1-phosphate <=> Diphosphate + UDP-N-acetyl-alpha-D-glucosamine (R00416, EC 2.7.7.23). Catalysed by bifunctional UDP-N-acetylglucosamine pyrophosphorylase / glucosamine-1-phosphate N-acetyltransferase: glmU.
5. UDP-N-acetyl-alpha-D-glucosamine <=> UDP-N-acetyl-3-(1-carboxyvinyl)-D-glucosamine. Phosphoenolpyruvate + UDP-N-acetyl-alpha-D-glucosamine <=> UDP-N-acetyl-3-(1-carboxyvinyl)-D-glucosamine + Orthophosphate (R00660, EC 2.5.1.7). Catalysed by UDP-N-acetylglucosamine 1-carboxyvinyltransferase: murA (LVJ94_04990).
6. UDP-N-acetyl-3-(1-carboxyvinyl)-D-glucosamine <=> UDP-N-acetylmuramate. UDP-N-acetylmuramate + NAD+ <=> UDP-N-acetyl-3-(1-carboxyvinyl)-D-glucosamine + NADH + H+ (R03191, EC 1.3.1.98). Catalysed by UDP-N-acetylmuramate dehydrogenase: LVJ94_14740. Alternatively: UDP-N-acetylmuramate + NADP+ <=> UDP-N-acetyl-3-(1-carboxyvinyl)-D-glucosamine + NADPH + H+ (R03192, EC 1.3.1.98). Catalysed by UDP-N-acetylmuramate dehydrogenase: LVJ94_14740.

Methylcitrate cycle (module M00982, complete in this genome)
1. Oxaloacetate + Propanoyl-CoA <=> 2-Methylcitrate. 2-Methylcitrate + CoA <=> Propanoyl-CoA + Oxaloacetate + H2O (R00931, EC 2.3.3.5). Catalysed by 2-methylcitrate synthase: prpC.
2. 2-Methylcitrate <=> 2-Methyl-trans-aconitate. Reaction R11263. No gene is listed for this step.
3. 2-Methyl-trans-aconitate <=> (Z)-But-2-ene-1,2,3-tricarboxylate. Reaction R11264. No gene is listed for this step.
- Alternative to steps 2-3: 2-Methylcitrate <=> (Z)-But-2-ene-1,2,3-tricarboxylate. 2-Methylcitrate <=> (Z)-But-2-ene-1,2,3-tricarboxylate + H2O (R04424, EC 4.2.1.79). Catalysed by 2-methylcitrate dehydratase: LVJ94_34090, LVJ94_49580.
4. (Z)-But-2-ene-1,2,3-tricarboxylate <=> (2S,3R)-3-Hydroxybutane-1,2,3-tricarboxylate. (2S,3R)-3-Hydroxybutane-1,2,3-tricarboxylate <=> (Z)-But-2-ene-1,2,3-tricarboxylate + H2O (R04425, EC 4.2.1.99). Catalysed by aconitate hydratase A / 2-methylisocitrate dehydratase: acnA.
5. (2S,3R)-3-Hydroxybutane-1,2,3-tricarboxylate <=> Succinate. (2S,3R)-3-Hydroxybutane-1,2,3-tricarboxylate <=> Pyruvate + Succinate (R00409, EC 4.1.3.30). Catalysed by isocitrate/methylisocitrate lyase: aceA (LVJ94_16825); methylisocitrate lyase: prpB (LVJ94_34100).
6. Succinate <=> Fumarate. Reaction R02164 (LVJ94_10115, sdhA, LVJ94_10120, sdhB, LVJ94_46895), as in step 8 of module M00009.
7. Fumarate <=> (S)-Malate. Reaction R01082 (fumC), as in step 9 of module M00009.
8. (S)-Malate <=> Oxaloacetate. Reaction R00342 (mdh), as in step 10 of module M00009.

Tryptophan biosynthesis, chorismate => tryptophan (module M00023, complete in this genome)
1. Chorismate <=> Anthranilate. Chorismate + Ammonia <=> Anthranilate + Pyruvate + H2O (R00985, EC 4.1.3.27). Catalysed by anthranilate synthase component I: LVJ94_40430; anthranilate synthase: LVJ94_28625. Alternatively: Chorismate + L-Glutamine <=> Anthranilate + Pyruvate + L-Glutamate (R00986, EC 4.1.3.27). Catalysed by anthranilate synthase component I: LVJ94_40430; anthranilate synthase: LVJ94_28625.
2. Anthranilate <=> N-(5-Phospho-D-ribosyl)anthranilate. N-(5-Phospho-D-ribosyl)anthranilate + Diphosphate <=> Anthranilate + 5-Phospho-alpha-D-ribose 1-diphosphate (R01073, EC 2.4.2.18). Catalysed by anthranilate phosphoribosyltransferase: trpD (LVJ94_30735).
3. N-(5-Phospho-D-ribosyl)anthranilate <=> 1-(2-Carboxyphenylamino)-1-deoxy-D-ribulose 5-phosphate (R03509, EC 5.3.1.24). Catalysed by phosphoribosylanthranilate isomerase: LVJ94_20940.
4. 1-(2-Carboxyphenylamino)-1-deoxy-D-ribulose 5-phosphate <=> Indoleglycerol phosphate. 1-(2-Carboxyphenylamino)-1-deoxy-D-ribulose 5-phosphate <=> Indoleglycerol phosphate + CO2 + H2O (R03508, EC 4.1.1.48). Catalysed by indole-3-glycerol phosphate synthase: LVJ94_30740.
5. Indoleglycerol phosphate <=> L-Tryptophan. L-Serine + Indoleglycerol phosphate <=> L-Tryptophan + D-Glyceraldehyde 3-phosphate + H2O (R02722, EC 4.2.1.20). Catalysed by tryptophan synthase alpha chain: trpA (LVJ94_19560); tryptophan synthase beta chain: trpB (LVJ94_19565).

Ornithine biosynthesis, glutamate => ornithine (module M00028, complete in this genome)
1. L-Glutamate <=> N-Acetyl-L-glutamate. Acetyl-CoA + L-Glutamate <=> CoA + N-Acetyl-L-glutamate (R00259, EC 2.3.1.1). Catalysed by glutamate N-acetyltransferase / amino-acid N-acetyltransferase: argJ (LVJ94_45950); N-acetylglutamate synthase: LVJ94_29210.
2. N-Acetyl-L-glutamate <=> N-Acetyl-L-glutamate 5-phosphate. ATP + N-Acetyl-L-glutamate <=> ADP + N-Acetyl-L-glutamate 5-phosphate (R02649, EC 2.7.2.8). Catalysed by acetylglutamate kinase: argB (LVJ94_15650), LVJ94_37470.
3. N-Acetyl-L-glutamate 5-phosphate <=> N-Acetyl-L-glutamate 5-semialdehyde. N-Acetyl-L-glutamate 5-semialdehyde + Orthophosphate + NADP+ <=> N-Acetyl-L-glutamate 5-phosphate + NADPH + H+ (R03443, EC 1.2.1.38). Catalysed by N-acetyl-gamma-glutamyl-phosphate reductase: argC (LVJ94_45955).
4. N-Acetyl-L-glutamate 5-semialdehyde <=> N-Acetylornithine. N-Acetylornithine + 2-Oxoglutarate <=> N-Acetyl-L-glutamate 5-semialdehyde + L-Glutamate (R02283, EC 2.6.1.11). Catalysed by acetylornithine/N-succinyldiaminopimelate aminotransferase: LVJ94_40690, LVJ94_42765.
5. N-Acetylornithine <=> L-Ornithine. N-Acetylornithine + H2O <=> Acetate + L-Ornithine (R00669, EC 3.5.1.16). Catalysed by acetylornithine deacetylase: LVJ94_02575, LVJ94_36990. Alternatively: N-Acetylornithine + L-Glutamate <=> L-Ornithine + N-Acetyl-L-glutamate (R02282, EC 2.3.1.35). Catalysed by glutamate N-acetyltransferase / amino-acid N-acetyltransferase: argJ.

Pyrimidine degradation, uracil => beta-alanine, thymine => 3-aminoisobutanoate (module M00046, complete in this genome)
1. Uracil <=> 5,6-Dihydrouracil. 5,6-Dihydrouracil + NAD+ <=> Uracil + NADH + H+ (R00977, EC 1.3.1.1). Catalysed by dihydropyrimidine dehydrogenase (NAD+) subunit PreT: LVJ94_19710, LVJ94_43655; dihydropyrimidine dehydrogenase (NAD+) subunit PreA: preA (LVJ94_19705), preA (LVJ94_43650).
2. 5,6-Dihydrouracil <=> 3-Ureidopropionate. 5,6-Dihydrouracil + H2O <=> 3-Ureidopropionate (R02269, EC 3.5.2.2). Catalysed by dihydropyrimidinase: hydA (LVJ94_19715).
3. 3-Ureidopropionate <=> beta-Alanine. 3-Ureidopropionate + H2O <=> beta-Alanine + CO2 + Ammonia (R00905, EC 3.5.1.6). Catalysed by beta-ureidopropionase: LVJ94_19725.
4. New starting compound: Thymine <=> (R)-5,6-Dihydrothymine. (R)-5,6-Dihydrothymine + NAD+ <=> Thymine + NADH + H+ (R11026, EC 1.3.1.1). Catalysed by dihydropyrimidine dehydrogenase (NAD+) subunit PreT: LVJ94_19710, LVJ94_43655; dihydropyrimidine dehydrogenase (NAD+) subunit PreA: preA.
5. (R)-5,6-Dihydrothymine <=> (R)-3-Ureidoisobutyrate. (R)-5,6-Dihydrothymine + H2O <=> (R)-3-Ureidoisobutyrate (R03055, EC 3.5.2.2). Catalysed by dihydropyrimidinase: hydA.
6. (R)-3-Ureidoisobutyrate <=> (R)-3-Amino-2-methylpropanoate. (R)-3-Ureidoisobutyrate + H2O <=> (R)-3-Amino-2-methylpropanoate + CO2 + Ammonia (R04666, EC 3.5.1.6). Catalysed by beta-ureidopropionase: LVJ94_19725.

Glyoxylate cycle (module M00012, complete in this genome)
1. Acetyl-CoA + Oxaloacetate <=> Citrate. Reaction R00351 (LVJ94_11720, LVJ94_11725, LVJ94_52555, prpC), as in step 1 of module M00009.
2. Citrate <=> cis-Aconitate. Reaction R01325 (acnA), as in step 2 of module M00009.
3. cis-Aconitate <=> Isocitrate. Reaction R01900 (acnA), as in step 2 of module M00009.
4. Isocitrate <=> Glyoxylate. Isocitrate <=> Succinate + Glyoxylate (R00479, EC 4.1.3.1). Catalysed by isocitrate/methylisocitrate lyase: aceA.
5. Acetyl-CoA + Glyoxylate <=> (S)-Malate. (S)-Malate + CoA <=> Acetyl-CoA + H2O + Glyoxylate (R00472, EC 2.3.3.9). Catalysed by malate synthase: aceB (LVJ94_16820).
6. (S)-Malate <=> Oxaloacetate. Reaction R00342 (mdh), as in step 10 of module M00009.

Threonine biosynthesis, aspartate => homoserine => threonine (module M00018, complete in this genome)
1. L-Aspartate <=> 4-Phospho-L-aspartate. Reaction R00480 (LVJ94_18715, LVJ94_41110), as in step 1 of module M00016.
2. 4-Phospho-L-aspartate <=> L-Aspartate 4-semialdehyde. Reaction R02291 (LVJ94_00065), as in step 2 of module M00016.
3. L-Aspartate 4-semialdehyde <=> L-Homoserine. L-Homoserine + NAD+ <=> L-Aspartate 4-semialdehyde + NADH + H+ (R01773, EC 1.1.1.3). Catalysed by homoserine dehydrogenase: LVJ94_15340. Alternatively: L-Homoserine + NADP+ <=> L-Aspartate 4-semialdehyde + NADPH + H+ (R01775, EC 1.1.1.3). Catalysed by homoserine dehydrogenase: LVJ94_15340.
4. L-Homoserine <=> O-Phospho-L-homoserine. ATP + L-Homoserine <=> ADP + O-Phospho-L-homoserine (R01771, EC 2.7.1.39). Catalysed by homoserine kinase type II: LVJ94_10870.
5. O-Phospho-L-homoserine <=> L-Threonine. O-Phospho-L-homoserine + H2O <=> L-Threonine + Orthophosphate (R01466, EC 4.2.3.1). Catalysed by threonine synthase: thrC (LVJ94_01570), thrC (LVJ94_11090), LVJ94_30050, LVJ94_30065.

Pyrimidine deoxyribonucleotide biosynthesis, UDP => dTTP (module M00938, complete in this genome)
1. UDP <=> dUDP. Reaction R02018 (LVJ94_10965, LVJ94_23100, LVJ94_34115, LVJ94_23105, LVJ94_34110), as in step 7 of module M00053.
2. dUDP <=> dUTP. Reaction R02331 (ndk), as in step 8 of module M00053.
3. dUTP <=> dUMP. dUTP + H2O <=> dUMP + Diphosphate (R02100, EC 3.6.1.23). Catalysed by dUTP diphosphatase: dut (LVJ94_19895).
4. dUMP <=> dTMP. dUMP + 5,10-Methylenetetrahydrofolate <=> Dihydrofolate + dTMP (R02101, EC 2.1.1.45). Catalysed by thymidylate synthase: LVJ94_23735.
5. dTMP <=> dTDP. ATP + dTMP <=> ADP + dTDP (R02094, EC 2.7.4.9). Catalysed by dTMP kinase: tmk (LVJ94_24095).
6. dTDP <=> dTTP. ATP + dTDP <=> ADP + dTTP (R02093, EC 2.7.4.6). Catalysed by nucleoside-diphosphate kinase: ndk.

Adenine ribonucleotide degradation, AMP => Urate (module M00958, complete in this genome)
1. AMP <=> IMP. Reaction R00181. No gene is listed for this step.
2. IMP <=> Inosine. IMP + H2O <=> Inosine + Orthophosphate (R01126, EC 3.1.3.5). Catalysed by 5'-nucleotidase: LVJ94_23150; 5'/3'-nucleotidase: surE (LVJ94_11420), LVJ94_32000, surE (LVJ94_50815); 5'-nucleotidase / UDP-sugar diphosphatase: LVJ94_31125.
3. From the substrate of step 1: AMP <=> Adenosine. AMP + H2O <=> Adenosine + Orthophosphate (R00183, EC 3.1.3.5). Catalysed by 5'-nucleotidase: LVJ94_23150; 5'/3'-nucleotidase: surE, LVJ94_32000; 5'-nucleotidase / UDP-sugar diphosphatase: LVJ94_31125.
4. Adenosine <=> Inosine. Adenosine + H2O <=> Inosine + Ammonia (R01560, EC 3.5.4.4). Catalysed by adenosine deaminase: LVJ94_02600, add (LVJ94_29565), LVJ94_40155; purine-nucleoside/S-methyl-5'-thioadenosine phosphorylase / adenosine deaminase: LVJ94_44255.
5. Inosine <=> Hypoxanthine. Inosine + Orthophosphate <=> Hypoxanthine + alpha-D-Ribose 1-phosphate (R01863, EC 2.4.2.1). Catalysed by purine-nucleoside phosphorylase: LVJ94_52675; purine-nucleoside/S-methyl-5'-thioadenosine phosphorylase / adenosine deaminase: LVJ94_44255.
6. Hypoxanthine <=> Xanthine. Hypoxanthine + NAD+ + H2O <=> Xanthine + NADH + H+ (R01768, EC 1.17.1.4). Catalysed by xanthine dehydrogenase YagR molybdenum-binding subunit: LVJ94_02570, LVJ94_05290, LVJ94_46870; xanthine dehydrogenase YagS FAD-binding subunit: LVJ94_02565, LVJ94_05295, LVJ94_46865; xanthine dehydrogenase YagT iron-sulfur-binding subunit: LVJ94_02560, LVJ94_05300, LVJ94_46860.
7. Xanthine <=> Urate. Xanthine + NAD+ + H2O <=> Urate + NADH + H+ (R02103, EC 1.17.1.4). Catalysed by xanthine dehydrogenase YagR molybdenum-binding subunit: LVJ94_02570, LVJ94_05290, LVJ94_46870; xanthine dehydrogenase YagS FAD-binding subunit: LVJ94_02565, LVJ94_05295, LVJ94_46865; xanthine dehydrogenase YagT iron-sulfur-binding subunit: LVJ94_02560, LVJ94_05300, LVJ94_46860.

Guanine ribonucleotide biosynthesis, IMP => GDP,GTP (module M00050, complete in this genome)
1. IMP <=> Xanthosine 5'-phosphate. IMP + NAD+ + H2O <=> Xanthosine 5'-phosphate + NADH + H+ (R01130, EC 1.1.1.205). Catalysed by IMP dehydrogenase: guaB (LVJ94_12880).
2. Xanthosine 5'-phosphate <=> GMP. ATP + Xanthosine 5'-phosphate + Ammonia <=> AMP + Diphosphate + GMP (R01230, EC 6.3.5.2). Catalysed by GMP synthase (glutamine-hydrolysing): LVJ94_12315, guaA (LVJ94_19890), LVJ94_29810. Alternatively: ATP + Xanthosine 5'-phosphate + L-Glutamine + H2O <=> AMP + Diphosphate + GMP + L-Glutamate (R01231, EC 6.3.5.2). Catalysed by GMP synthase (glutamine-hydrolysing): LVJ94_12315, guaA, LVJ94_29810.
3. GMP <=> GDP. ATP + GMP <=> ADP + GDP (R00332, EC 2.7.4.8). Catalysed by guanylate kinase: gmk (LVJ94_30580).
4. GDP <=> GTP. ATP + GDP <=> ADP + GTP (R00330, EC 2.7.4.6). Catalysed by nucleoside-diphosphate kinase: ndk.

Pyrimidine ribonucleotide biosynthesis, UMP => UDP/UTP,CDP/CTP (module M00052, complete in this genome)
1. UMP <=> UDP. ATP + UMP <=> ADP + UDP (R00158, EC 2.7.4.22). Catalysed by uridylate kinase: pyrH (LVJ94_47025).
2. UDP <=> UTP. ATP + UDP <=> ADP + UTP (R00156, EC 2.7.4.6). Catalysed by nucleoside-diphosphate kinase: ndk.
3. UTP <=> CTP. ATP + UTP + Ammonia <=> ADP + Orthophosphate + CTP (R00571, EC 6.3.4.2). Catalysed by CTP synthase: LVJ94_42630. Alternatively: ATP + UTP + L-Glutamine + H2O <=> ADP + Orthophosphate + CTP + L-Glutamate (R00573, EC 6.3.4.2). Catalysed by CTP synthase: LVJ94_42630.
4. CTP <=> CDP. ATP + CDP <=> ADP + CTP (R00570, EC 2.7.4.6). Catalysed by nucleoside-diphosphate kinase: ndk.

NAD biosynthesis, aspartate => quinolinate => NAD (module M00115, complete in this genome)
1. L-Aspartate <=> Iminoaspartate. L-Aspartate + Oxygen <=> Iminoaspartate + Hydrogen peroxide (R00481, EC 1.4.3.16). Catalysed by L-aspartate oxidase: nadB (LVJ94_16520).
2. Iminoaspartate <=> Quinolinate. Quinolinate + 2 H2O + Orthophosphate <=> Iminoaspartate + Glycerone phosphate (R04292, EC 2.5.1.72). Catalysed by quinolinate synthase: nadA (LVJ94_09950).
3. Quinolinate <=> Nicotinate D-ribonucleotide. Nicotinate D-ribonucleotide + Diphosphate + CO2 <=> Quinolinate + 5-Phospho-alpha-D-ribose 1-diphosphate (R03348, EC 2.4.2.19). Catalysed by nicotinate-nucleotide pyrophosphorylase (carboxylating): nadC (LVJ94_25995), nadC (LVJ94_36660).
4. Nicotinate D-ribonucleotide <=> Deamino-NAD+. ATP + Nicotinate D-ribonucleotide <=> Diphosphate + Deamino-NAD+ (R03005, EC 2.7.7.18). Catalysed by nicotinate-nucleotide adenylyltransferase: nadD (LVJ94_42295).
5. Deamino-NAD+ <=> NAD+. ATP + Deamino-NAD+ + L-Glutamine + H2O <=> AMP + Diphosphate + NAD+ + L-Glutamate (R00257, EC 6.3.5.1). Catalysed by NAD+ synthase (glutamine-hydrolysing): nadE (LVJ94_09415).

Coenzyme A biosynthesis, pantothenate => CoA (module M00120, complete in this genome)
1. Pantothenate <=> D-4'-Phosphopantothenate. ATP + Pantothenate <=> ADP + D-4'-Phosphopantothenate (R03018, EC 2.7.1.33). Catalysed by type III pantothenate kinase: LVJ94_46035.
2. D-4'-Phosphopantothenate <=> (R)-4'-Phosphopantothenoyl-L-cysteine. CTP + D-4'-Phosphopantothenate + L-Cysteine <=> CMP + Diphosphate + (R)-4'-Phosphopantothenoyl-L-cysteine (R04231, EC 6.3.2.5). Catalysed by phosphopantothenoylcysteine decarboxylase / phosphopantothenate---cysteine ligase: coaBC (LVJ94_16455).
3. (R)-4'-Phosphopantothenoyl-L-cysteine <=> Pantetheine 4'-phosphate. (R)-4'-Phosphopantothenoyl-L-cysteine <=> Pantetheine 4'-phosphate + CO2 (R03269, EC 4.1.1.36). Catalysed by phosphopantothenoylcysteine decarboxylase / phosphopantothenate---cysteine ligase: coaBC.
4. Pantetheine 4'-phosphate <=> Dephospho-CoA. ATP + Pantetheine 4'-phosphate <=> Diphosphate + Dephospho-CoA (R03035, EC 2.7.7.3). Catalysed by pantetheine-phosphate adenylyltransferase: coaD (LVJ94_52670).
5. Dephospho-CoA <=> CoA. ATP + Dephospho-CoA <=> ADP + CoA (R00130, EC 2.7.1.24). Catalysed by dephospho-CoA kinase: coaE (LVJ94_22155).

Molybdenum cofactor biosynthesis, GTP => molybdenum cofactor (module M00880, complete in this genome)
1. GTP <=> (8S)-3',8-Cyclo-7,8-dihydroguanosine 5'-triphosphate. GTP + S-Adenosyl-L-methionine + Reduced acceptor <=> (8S)-3',8-Cyclo-7,8-dihydroguanosine 5'-triphosphate + 5'-Deoxyadenosine + L-Methionine + Acceptor (R09394, EC 4.1.99.22). Catalysed by GTP 3',8-cyclase: moaA (LVJ94_11485).
2. (8S)-3',8-Cyclo-7,8-dihydroguanosine 5'-triphosphate <=> Precursor Z. (8S)-3',8-Cyclo-7,8-dihydroguanosine 5'-triphosphate + H2O <=> Precursor Z + Diphosphate (R11372, EC 4.6.1.17). Catalysed by cyclic pyranopterin monophosphate synthase: moaC (LVJ94_11505).
3. Precursor Z <=> Molybdopterin. Precursor Z + 2 Thiocarboxy-[sulfur-carrier protein] <=> Molybdopterin + 2 Sulfur-carrier protein (R09395, EC 2.8.1.12). Catalysed by molybdopterin synthase catalytic subunit: LVJ94_11500.
4. Molybdopterin <=> Adenylated molybdopterin. ATP + Molybdopterin <=> Diphosphate + Adenylated molybdopterin (R09726, EC 2.7.7.75). Catalysed by molybdopterin adenylyltransferase: LVJ94_11490.
5. Adenylated molybdopterin <=> Molybdoenzyme molybdenum cofactor. Adenylated molybdopterin + Molybdate <=> Molybdoenzyme molybdenum cofactor + AMP + H2O (R09735, EC 2.10.1.1). Catalysed by molybdopterin molybdotransferase: LVJ94_11510.

Adenine ribonucleotide biosynthesis, IMP => ADP,ATP (module M00049, complete in this genome)
1. IMP <=> N6-(1,2-Dicarboxyethyl)-AMP. GTP + IMP + L-Aspartate <=> GDP + Orthophosphate + N6-(1,2-Dicarboxyethyl)-AMP (R01135, EC 6.3.4.4). Catalysed by adenylosuccinate synthase: LVJ94_18030.
2. N6-(1,2-Dicarboxyethyl)-AMP <=> AMP. N6-(1,2-Dicarboxyethyl)-AMP <=> Fumarate + AMP (R01083, EC 4.3.2.2). Catalysed by adenylosuccinate lyase: purB.
3. AMP <=> ADP. ATP + AMP <=> 2 ADP (R00127, EC 2.7.4.3). Catalysed by adenylate kinase: LVJ94_38325.
4. ADP <=> ATP. ATP + NDP <=> ADP + Nucleoside triphosphate (R00331, EC 2.7.4.6). Catalysed by nucleoside-diphosphate kinase: ndk.

Polyamine biosynthesis, arginine => agmatine => putrescine => spermidine (module M00133, complete in this genome)
1. L-Arginine <=> Agmatine. L-Arginine <=> Agmatine + CO2 (R00566, EC 4.1.1.19). Catalysed by arginine decarboxylase: speA (LVJ94_40020).
2. Agmatine <=> Putrescine. Agmatine + H2O <=> Putrescine + Urea (R01157, EC 3.5.3.11). Catalysed by agmatinase: LVJ94_09800, LVJ94_46710.
3. New starting compound: S-Adenosyl-L-methionine <=> S-Adenosylmethioninamine. S-Adenosyl-L-methionine + H+ <=> S-Adenosylmethioninamine + CO2 (R00178, EC 4.1.1.50). Catalysed by S-adenosylmethionine decarboxylase: speD (LVJ94_15845).
4. S-Adenosylmethioninamine + Putrescine <=> Spermidine. S-Adenosylmethioninamine + Putrescine <=> 5'-Methylthioadenosine + Spermidine (R01920, EC 2.5.1.16). Catalysed by spermidine synthase: LVJ94_15825.

C1-unit interconversion, prokaryotes (module M00140, complete in this genome)
1. Tetrahydrofolate <=> 5,10-Methylenetetrahydrofolate. 5,10-Methylenetetrahydrofolate + Glycine + H2O <=> Tetrahydrofolate + L-Serine (R00945, EC 2.1.2.1). Catalysed by glycine hydroxymethyltransferase: LVJ94_09080.
2. 5,10-Methylenetetrahydrofolate <=> 5,10-Methenyltetrahydrofolate. 5,10-Methylenetetrahydrofolate + NADP+ <=> 5,10-Methenyltetrahydrofolate + NADPH (R01220, EC 1.5.1.5). Catalysed by methylenetetrahydrofolate dehydrogenase (NADP+) / methenyltetrahydrofolate cyclohydrolase: folD (LVJ94_16400).
3. 5,10-Methenyltetrahydrofolate <=> 10-Formyltetrahydrofolate. 5,10-Methenyltetrahydrofolate + H2O <=> 10-Formyltetrahydrofolate + H+ (R01655, EC 3.5.4.9). Catalysed by methylenetetrahydrofolate dehydrogenase (NADP+) / methenyltetrahydrofolate cyclohydrolase: folD.
4. 10-Formyltetrahydrofolate <=> Tetrahydrofolate. Tetrahydrofolate + Formate + ATP <=> ADP + Orthophosphate + 10-Formyltetrahydrofolate (R00943, EC 6.3.4.3). Catalysed by formate--tetrahydrofolate ligase: LVJ94_04530.

Glycine cleavage system (module M00621, complete in this genome)
1. Glycine + Lipoylprotein <=> [Protein]-S8-aminomethyldihydrolipoyllysine + CO2 (R03425, EC 1.4.4.2). Catalysed by glycine cleavage system P protein (glycine dehydrogenase): gcvP (LVJ94_08080).
2. [Protein]-S8-aminomethyldihydrolipoyllysine + Tetrahydrofolate <=> Dihydrolipoylprotein + 5,10-Methylenetetrahydrofolate + Ammonia (R04125, EC 2.1.2.10). Catalysed by glycine cleavage system T protein (aminomethyltransferase): gcvT (LVJ94_08120), LVJ94_30985.
3. Dihydrolipoylprotein <=> Lipoylprotein. Dihydrolipoylprotein + NAD+ <=> Lipoylprotein + NADH + H+ (R03815, EC 1.8.1.4). Catalysed by dihydrolipoyl dehydrogenase: lpdA.
4. From the substrate of step 2: Glycine + Tetrahydrofolate <=> Ammonia + 5,10-Methylenetetrahydrofolate. Glycine + Tetrahydrofolate + NAD+ <=> 5,10-Methylenetetrahydrofolate + Ammonia + CO2 + NADH + H+ (R01221, EC 1.4.1.27). Catalysed by glycine cleavage system P protein (glycine dehydrogenase): gcvP; dihydrolipoyl dehydrogenase: lpdA; glycine cleavage system T protein (aminomethyltransferase): gcvT, LVJ94_30985; glycine cleavage system H protein: gcvH (LVJ94_08115).

Galactose degradation, Leloir pathway, galactose => alpha-D-glucose-1P (module M00632, complete in this genome)
1. D-Galactose <=> alpha-D-Galactose (R10619, EC 5.1.3.3). Catalysed by aldose 1-epimerase: LVJ94_43185.
2. alpha-D-Galactose <=> alpha-D-Galactose 1-phosphate. ATP + alpha-D-Galactose <=> ADP + alpha-D-Galactose 1-phosphate (R01092, EC 2.7.1.6). Catalysed by galactokinase: galK (LVJ94_23170).
3. alpha-D-Galactose 1-phosphate + UDP-glucose <=> UDP-alpha-D-galactose + D-Glucose 1-phosphate. UDP-glucose + alpha-D-Galactose 1-phosphate <=> D-Glucose 1-phosphate + UDP-alpha-D-galactose (R00955, EC 2.7.7.12). Catalysed by UDPglucose--hexose-1-phosphate uridylyltransferase: galT (LVJ94_23165).
4. UDP-alpha-D-galactose <=> UDP-glucose. UDP-glucose <=> UDP-alpha-D-galactose (R00291, EC 5.1.3.2). Catalysed by UDP-glucose 4-epimerase: LVJ94_16105, LVJ94_22685, galE (LVJ94_23175), LVJ94_23640, LVJ94_45715.

Assimilatory nitrate reduction, nitrate => ammonia (module M00531, complete in this genome)
1. Nitrate <=> Nitrite. Nitrite + Acceptor + H2O <=> Nitrate + Reduced acceptor (R00798, EC 1.7.99.-). Catalysed by assimilatory nitrate reductase catalytic subunit: LVJ94_11125, LVJ94_28665.
2. Nitrite <=> Ammonia. Ammonia + 2 H2O + 6 Oxidized ferredoxin <=> Nitrite + 6 Reduced ferredoxin + 6 H+ (R00790, EC 1.7.7.1). Catalysed by ferredoxin-nitrite reductase: LVJ94_11005. Alternatively: Ammonia + 3 NAD+ + 2 H2O <=> Nitrite + 3 NADH + 3 H+ (R00787, EC 1.7.1.4). Catalysed by nitrite reductase [NAD(P)H] small subunit: LVJ94_11135; nitrite reductase [NAD(P)H] large subunit: nirB (LVJ94_11130). Alternatively: Ammonia + 3 NADP+ + 2 H2O <=> Nitrite + 3 NADPH + 3 H+ (R00789, EC 1.7.1.4). Catalysed by nitrite reductase [NAD(P)H] small subunit: LVJ94_11135; nitrite reductase [NAD(P)H] large subunit: nirB.

Leucine biosynthesis, 2-oxoisovalerate => 2-oxoisocaproate (module M00432, complete in this genome)
1. 3-Methyl-2-oxobutanoic acid + Acetyl-CoA <=> alpha-Isopropylmalate. alpha-Isopropylmalate + CoA <=> Acetyl-CoA + 3-Methyl-2-oxobutanoic acid + H2O (R01213, EC 2.3.3.13). Catalysed by 2-isopropylmalate synthase: LVJ94_23985, LVJ94_29325, LVJ94_48230.
2. alpha-Isopropylmalate => (2R,3S)-3-Isopropylmalate. alpha-Isopropylmalate <=> 2-Isopropylmaleate + H2O (R03968, EC 4.2.1.33). Catalysed by 3-isopropylmalate/(R)-2-methylmalate dehydratase large subunit: leuC (LVJ94_23980); 3-isopropylmalate/(R)-2-methylmalate dehydratase small subunit: leuD (LVJ94_23975). Then: (2R,3S)-3-Isopropylmalate <=> 2-Isopropylmaleate + H2O (R04001, EC 4.2.1.33). Catalysed by 3-isopropylmalate/(R)-2-methylmalate dehydratase large subunit: leuC; 3-isopropylmalate/(R)-2-methylmalate dehydratase small subunit: leuD.
3. (2R,3S)-3-Isopropylmalate <=> 4-Methyl-2-oxopentanoate. (2R,3S)-3-Isopropylmalate + NAD+ <=> (2S)-2-Isopropyl-3-oxosuccinate + NADH + H+ (R04426, EC 1.1.1.85). Catalysed by 3-isopropylmalate dehydrogenase: leuB (LVJ94_23970), LVJ94_43045. Then: 4-Methyl-2-oxopentanoate + CO2 <=> (2S)-2-Isopropyl-3-oxosuccinate (R01652). Non-enzymatic.

Fatty acid biosynthesis, initiation (module M00082, complete in this genome)
1. Acetyl-CoA <=> Malonyl-CoA. ATP + Acetyl-CoA + HCO3- <=> ADP + Orthophosphate + Malonyl-CoA (R00742, EC 6.4.1.2). Catalysed by acetyl-CoA carboxylase, biotin carboxylase subunit: LVJ94_08310, accC (LVJ94_15485); acetyl-CoA carboxylase carboxyl transferase subunit alpha: LVJ94_16895; acetyl-CoA carboxylase carboxyl transferase subunit beta: accD (LVJ94_11355); acetyl-CoA carboxylase biotin carboxyl carrier protein: accB (LVJ94_15490), LVJ94_22100.
2. Malonyl-CoA <=> Malonyl-[acyl-carrier protein]. Malonyl-CoA + Acyl-carrier protein <=> CoA + Malonyl-[acyl-carrier protein] (R01626, EC 2.3.1.39). Catalysed by [acyl-carrier-protein] S-malonyltransferase: fabD (LVJ94_12760).
3. From the substrate of step 1: Acetyl-CoA <=> Acetyl-[acyl-carrier protein]. Reaction R01624. No gene is listed for this step.
4. Acetyl-[acyl-carrier protein] + Malonyl-[acyl-carrier protein] <=> Acetoacetyl-[acp]. Acetyl-[acyl-carrier protein] + Malonyl-[acyl-carrier protein] <=> Acetoacetyl-[acp] + CO2 + Acyl-carrier protein (R04355, EC 2.3.1.179, 2.3.1.41). Catalysed by 3-oxoacyl-[acyl-carrier-protein] synthase I: LVJ94_47795; 3-oxoacyl-[acyl-carrier-protein] synthase II: fabF (LVJ94_12745), LVJ94_12795, LVJ94_16310, LVJ94_16315, LVJ94_22270, fabF (LVJ94_27480), LVJ94_34335, LVJ94_34370, LVJ94_47805, LVJ94_47810, LVJ94_47815.
